Cardiolipin Biosynthesis CL(14:0/22:5(7Z,10Z,13Z,16Z,19Z)/22:5(7Z,10Z,13Z,16Z,19Z)/20:4(5Z,8Z,11Z,14Z)) (PW223006)

Organism: Homo sapiens
Category: Metabolic

Description
Cardiolipin (CL) is an important component of the inner mitochondrial membrane where it constitutes about 20% of the total lipid composition. It is essential for the optimal function of numerous enzymes that are involved in mitochondrial energy metabolism (Wikipedia). Cardiolipin biosynthesis occurs mainly in the mitochondria, but there also exists an alternative synthesis route for CDP-diacylglycerol that takes place in the endoplasmic reticulum. This second route may supplement this pathway. All membrane-localized enzymes are coloured dark green in the image. First, dihydroxyacetone phosphate (or glycerone phosphate) from glycolysis is used by the cytosolic enzyme glycerol-3-phosphate dehydrogenase [NAD(+)] to synthesize sn-glycerol 3-phosphate. Second, the mitochondrial outer membrane enzyme glycerol-3-phosphate acyltransferase esterifies an acyl-group to the sn-1 position of sn-glycerol 3-phosphate to form 1-acyl-sn-glycerol 3-phosphate (lysophosphatidic acid or LPA). Third, the enzyme 1-acyl-sn-glycerol-3-phosphate acyltransferase converts LPA into phosphatidic acid (PA or 1,2-diacyl-sn-glycerol 3-phosphate) by esterifying an acyl-group to the sn-2 position of the glycerol backbone. PA is then transferred to the inner mitochondrial membrane to continue cardiolipin synthesis. Fourth, magnesium-dependent phosphatidate cytidylyltransferase catalyzes the conversion of PA into CDP-diacylglycerol. Fifth, CDP-diacylglycerol--glycerol-3-phosphate 3-phosphatidyltransferase synthesizes phosphatidylglycerophosphate (PGP). Sixth, phosphatidylglycerophosphatase and protein-tyrosine phosphatase dephosphorylates PGP to form phosphatidylglycerol (PG). Last, cardiolipin synthase catalyzes the synthesis of cardiolipin by transferring a phosphatidyl group from a second CDP-diacylglycerol to PG. It requires a divalent metal cation cofactor.

Reactions among these elements
1. Dihydroxyacetone phosphate + NADH => Glycerol 3-phosphate + NAD; catalyst: Glycerol-3-phosphate dehydrogenase [NAD(+)], cytoplasmic (GPD1)
2. CDP-DG(14:0/18:1(9Z)) + Glycerol 3-phosphate => PGP(14:0/18:1(9Z)) + Cytidine monophosphate; catalyst: CDP-diacylglycerol--glycerol-3-phosphate 3-phosphatidyltransferase, mitochondrial
3. Tetradecanoyl-CoA  + Glycerol 3-phosphate => Coenzyme A + LysoPA(14:0/0:0); catalyst: Glycerol-3-phosphate acyltransferase (GPAM), glycerol-3-phosphate acyltransferase
4. LysoPA(14:0/0:0) + Oleoyl-CoA => Coenzyme A + PA(14:0/18:1(9Z)); catalyst: 1-Acyl-sn-glycerol-3-phosphate acyltransferase epsilon

Proteins
Glycerol-3-phosphate dehydrogenase [NAD(+)], cytoplasmic (GPD1, P21695); 1-Acyl-sn-glycerol-3-phosphate acyltransferase epsilon (AGPAT5, Q9NUQ2); Phosphatidate cytidylyltransferase 2 (CDS2, O95674); CDP-diacylglycerol--glycerol-3-phosphate 3-phosphatidyltransferase, mitochondrial (PGS1, Q32NB8); Phosphatidylglycerophosphatase and protein-tyrosine phosphatase 1 (PTPMT1, Q8WUK0); Cardiolipin synthase (CRLS1, Q9UJA2); Glycerol-3-phosphate acyltransferase

Genes in the diagram
GPAM

Metabolites
CDP-DG(14:0/18:1(9Z)); Coenzyme A; Cytidine monophosphate; Cytidine triphosphate; Dihydroxyacetone phosphate; Glycerol 3-phosphate; Hydrogen Ion; LysoPA(14:0/0:0); NAD; NADH; Oleoyl-CoA; PA(14:0/18:1(9Z)); PG(16:0/16:0); PGP(14:0/18:1(9Z)); Phosphate; Pyrophosphate; Tetradecanoyl-CoA ; Water

References
PMID 16678169, PMID 21173190, PMID 22409430, PMID 18238778